Escherichia_coli_O157:H7_str._Sakai_Metacyc (JunGeng/Microbiota-D3): UDP-N-acetyl-D-glucosamine biosynthesis I
Organism: Escherichia coli O157:H7 str. Sakai
5 reactions and 4 genes.

- D-glucose-6-phosphate <=> beta-D-fructofuranose 6-phosphate in the system. phosphohexose isomerase;phosphoglucose isomerase;glucose-6-phosphate isomerase;Glucose-6-phosphate isomerase;glucose 6-phosphate isomerase (EC 5.3.1.9), encoded by pgi.
- beta-D-fructofuranose 6-phosphate + L-glutamine <=> D-Glucosamine phosphate + L-glutamate in the system. glutamine:fructose-6-phosphate amidotransferase;D-glucosamine-6-phosphate synthase;glutaminemdashfructose-6-phosphate transaminase;glucosamine:fructose-6-phosphate aminotransferase;L-glutaminemdashD-fructose-6-phosphate aminotransferase;glucosamine-fructose-6-phosphate aminotransferase (EC 2.6.1.16), encoded by glmS.
- D-Glucosamine phosphate <=> alpha-D-glucosamine 1-phosphate in the system. phosphoglucosamine mutase (EC 5.4.2.10), encoded by glmM.
- acetyl-CoA + alpha-D-glucosamine 1-phosphate => CoA + N-acetyl-alpha-D-glucosamine 1-phosphate + H+ in the system. glucosamine-1-phosphate N-acetyltransferase;glucosamine-1-phosphate acetyltransferase (EC 2.3.1.157), encoded by glmU.
- N-acetyl-alpha-D-glucosamine 1-phosphate + H+ + UTP => diphosphate + UDP-N-acetyl-alpha-D-glucosamine in the system. UDP-N-acetylglucosamine pyrophosphorylase;N-acetylglucosamine-1-phosphate uridylyltransferase;N-acetylglucosamine-1-phosphate uridyltransferase;UDP-N-acetylglucosamine diphosphorylase (EC 2.7.7.23), encoded by glmU.